A KEGG organism pathway
Organism: Candidiatus Paracoxiella cheracis (Prokaryotes > Bacteria > other Gammaproteobacteria > Paracoxiella)
The steps and any description are KEGG's general ones. This genome's genes are matched to them by orthology.
Only part of this genome's gene assignments is listed here. (part 4 of 4)

## Further reactions
* Dihydrofolate <=> Folate. Dihydrofolate + NAD+ <=> Folate + NADH + H+ (R02235, EC 1.5.1.3). Catalysed by dihydrofolate reductase: folA.
* Folate <=> Tetrahydrofolate. Tetrahydrofolate + 2 NAD+ <=> Folate + 2 NADH + 2 H+ (R00937, EC 1.5.1.3). Catalysed by dihydrofolate reductase: folA.
* Tetrahydrofolate <=> 10-Formyltetrahydrofolate. L-Methionyl-tRNA + 10-Formyltetrahydrofolate <=> Tetrahydrofolate + N-Formylmethionyl-tRNA (R03940, EC 2.1.2.9). Catalysed by methionyl-tRNA formyltransferase: fmt (ACJMKR_11385).
* Folate <=> Tetrahydrofolate. Tetrahydrofolate + 2 NADP+ <=> Folate + 2 NADPH + 2 H+ (R00940, EC 1.5.1.3). Catalysed by dihydrofolate reductase: folA.
* Dihydrofolate <=> Folate. Dihydrofolate + NADP+ <=> Folate + NADPH + H+ (R02236, EC 1.5.1.3). Catalysed by dihydrofolate reductase: folA.
* Thiosulfate <=> Sulfite. Thiosulfate + Cyanide ion <=> Sulfite + Thiocyanate (R01931, EC 2.8.1.1). Catalysed by thiosulfate sulfurtransferase: glpE (ACJMKR_04495).
* Adenosine <=> Adenine. Adenosine + Orthophosphate <=> Adenine + alpha-D-Ribose 1-phosphate (R01561, EC 2.4.2.1). Catalysed by purine-nucleoside/S-methyl-5'-thioadenosine phosphorylase / adenosine deaminase: pgeF.
* dATP <=> dADP. dATP + Pyruvate <=> dADP + Phosphoenolpyruvate (R01138, EC 2.7.1.40). Catalysed by pyruvate kinase: pyk.
* dADP <=> dAMP. ATP + dAMP <=> ADP + dADP (R01547, EC 2.7.4.3). Catalysed by adenylate kinase: adk.
* dAMP <=> Deoxyadenosine. dAMP + H2O <=> Deoxyadenosine + Orthophosphate (R02088, EC 3.1.3.5). Catalysed by 5'/3'-nucleotidase: surE.
* Dimethylallyl diphosphate <=> tRNA containing 6-isopentenyladenosine. Dimethylallyl diphosphate + tRNA adenine <=> Diphosphate + tRNA containing 6-isopentenyladenosine (R01122, EC 2.5.1.75). Catalysed by tRNA dimethylallyltransferase: miaA (ACJMKR_05335).
* 3-Methyl-2-oxobutanoic acid <=> [Dihydrolipoyllysine-residue (2-methylpropanoyl)transferase] S-(2-methylpropanoyl)dihydrolipoyllysine. 3-Methyl-2-oxobutanoic acid + Enzyme N6-(lipoyl)lysine <=> [Dihydrolipoyllysine-residue (2-methylpropanoyl)transferase] S-(2-methylpropanoyl)dihydrolipoyllysine + CO2 (R01701, EC 1.2.4.4). Catalysed by 2-oxoisovalerate dehydrogenase E1 component subunit alpha: pdhA.
* 2-Oxobutanoate <=> 2-(alpha-Hydroxypropyl)thiamine diphosphate. 2-Oxobutanoate + Thiamin diphosphate <=> 2-(alpha-Hydroxypropyl)thiamine diphosphate + CO2 (R10996, EC 1.2.4.4). Catalysed by 2-oxoisovalerate dehydrogenase E1 component subunit alpha: pdhA.
* 2-(alpha-Hydroxypropyl)thiamine diphosphate <=> Enzyme N6-(S-propyldihydrolipoyl)lysine. 2-(alpha-Hydroxypropyl)thiamine diphosphate + Enzyme N6-(lipoyl)lysine <=> Enzyme N6-(S-propyldihydrolipoyl)lysine + Thiamin diphosphate (R10997, EC 1.2.4.4). Catalysed by 2-oxoisovalerate dehydrogenase E1 component subunit alpha: pdhA.
* (S)-3-Methyl-2-oxopentanoic acid <=> [Dihydrolipoyllysine-residue (2-methylpropanoyl)transferase] S-(2-methylbutanoyl)dihydrolipoyllysine. (S)-3-Methyl-2-oxopentanoic acid + Enzyme N6-(lipoyl)lysine <=> [Dihydrolipoyllysine-residue (2-methylpropanoyl)transferase] S-(2-methylbutanoyl)dihydrolipoyllysine + CO2 (R04225, EC 1.2.4.4). Catalysed by 2-oxoisovalerate dehydrogenase E1 component subunit alpha: pdhA.
* D-Fructose 1-phosphate <=> Glycerone phosphate. D-Fructose 1-phosphate <=> Glycerone phosphate + D-Glyceraldehyde (R02568, EC 4.1.2.13). Catalysed by fructose 1,6-bisphosphate aldolase/phosphatase: ACJMKR_08140; fructose-bisphosphate aldolase, class II: fba.
* CMP <=> Cytidine. CMP + H2O <=> Cytidine + Orthophosphate (R00511, EC 3.1.3.5). Catalysed by 5'/3'-nucleotidase: surE.
* Cytidine <=> Uridine. Cytidine + H2O <=> Uridine + Ammonia (R01878, EC 3.5.4.5). Catalysed by cytidine deaminase: cdd (ACJMKR_00370).
* CMP <=> Cytidine. ATP + Cytidine <=> ADP + CMP (R00513, EC 2.7.1.48). Catalysed by uridine kinase: udk (ACJMKR_04840).
* CMP <=> Cytidine. UTP + Cytidine <=> UDP + CMP (R00516). Catalysed by uridine kinase: udk.
* CMP <=> Cytidine. GTP + Cytidine <=> GDP + CMP (R00517, EC 2.7.1.48). Catalysed by uridine kinase: udk.
* CMP <=> Cytidine. dATP + Cytidine <=> dADP + CMP (R01548). Catalysed by uridine kinase: udk.
* CMP <=> Cytidine. dGTP + Cytidine <=> dGDP + CMP (R02091). Catalysed by uridine kinase: udk.
* CMP <=> Cytidine. dCTP + Cytidine <=> dCDP + CMP (R02371). Catalysed by uridine kinase: udk.
* CMP <=> Cytidine. dUTP + Cytidine <=> dUDP + CMP (R02372). Catalysed by uridine kinase: udk.
* CDP <=> CMP. ATP + CMP <=> ADP + CDP (R00512, EC 2.7.4.25). Catalysed by CMP/dCMP kinase: cmk (ACJMKR_04130).
* dCTP <=> dUTP. dCTP + H2O <=> dUTP + Ammonia (R02325, EC 3.5.4.13). Catalysed by dCTP deaminase: dcd (ACJMKR_10880).
* dUDP <=> dUMP. ATP + dUMP <=> ADP + dUDP (R02098, EC 2.7.4.9). Catalysed by dTMP kinase: tmk.
* L-Serine <=> 5,10-Methylenetetrahydromethanopterin. L-Serine + 5,6,7,8-Tetrahydromethanopterin <=> 5,10-Methylenetetrahydromethanopterin + Glycine + H2O (R09099, EC 2.1.2.1). Catalysed by glycine hydroxymethyltransferase: glyA.
* Uroporphyrinogen I <=> Coproporphyrinogen I. Uroporphyrinogen I <=> Coproporphyrinogen I + 4 CO2 (R04972, EC 4.1.1.37). Catalysed by uroporphyrinogen decarboxylase: hemE.
* Heme <=> Heme O. Heme + H2O + trans,trans-Farnesyl diphosphate <=> Heme O + Diphosphate (R07411, EC 2.5.1.141). Catalysed by heme o synthase: cyoE (ACJMKR_06280).
* UMP <=> Uridine. UMP + H2O <=> Uridine + Orthophosphate (R00963, EC 3.1.3.5). Catalysed by 5'/3'-nucleotidase: surE.
* UMP <=> Uridine. UTP + Uridine <=> UDP + UMP (R00967). Catalysed by uridine kinase: udk.
* UMP <=> Uridine. GTP + Uridine <=> GDP + UMP (R00968, EC 2.7.1.48). Catalysed by uridine kinase: udk.
* UMP <=> Uridine. ITP + Uridine <=> IDP + UMP (R00970). Catalysed by uridine kinase: udk.
* UMP <=> Uridine. dGTP + Uridine <=> dGDP + UMP (R01880). Catalysed by uridine kinase: udk.
* UMP <=> Uridine. dTTP + Uridine <=> dTDP + UMP (R02097). Catalysed by uridine kinase: udk.
* UMP <=> Uridine. dCTP + Uridine <=> dCDP + UMP (R02327). Catalysed by uridine kinase: udk.
* UMP <=> Uridine. dUTP + Uridine <=> dUDP + UMP (R02332). Catalysed by uridine kinase: udk.
* Thiamin diphosphate <=> Thiamin triphosphate. Thiamin diphosphate + ADP <=> Thiamin triphosphate + AMP (R11319, EC 2.7.4.3). Catalysed by adenylate kinase: adk.
* Menaquinone <=> Menaquinol. Menaquinone + H+ + NADH <=> Menaquinol + NAD+ (R02964, EC 1.6.5.2). Catalysed by NAD(P)H dehydrogenase (quinone): wrbA (ACJMKR_09975).
* 2-Polyprenyl-6-methoxyphenol <=> 2-Polyprenyl-6-methoxy-1,4-benzoquinone. 2-Polyprenyl-6-methoxyphenol + Oxygen <=> 2-Polyprenyl-6-methoxy-1,4-benzoquinone + H2O (R08773, EC 1.14.13.-). Catalysed by 2-octaprenyl-6-methoxyphenol hydroxylase: ubiH.
* 2-Polyprenyl-6-methoxy-1,4-benzoquinone <=> 2-Polyprenyl-3-methyl-6-methoxy-1,4-benzoquinone. 2-Polyprenyl-6-methoxy-1,4-benzoquinone + S-Adenosyl-L-methionine <=> 2-Polyprenyl-3-methyl-6-methoxy-1,4-benzoquinone + S-Adenosyl-L-homocysteine (R08774). Catalysed by demethylmenaquinone methyltransferase / 2-methoxy-6-polyprenyl-1,4-benzoquinol methylase: ubiE.
* Links Ubiquinol and Ubiquinone. 2 Ubiquinol + Oxygen + 4 H+ <=> 2 Ubiquinone + 2 H2O + 4 H+ (R11325, EC 7.1.1.7). Catalysed by cytochrome bd ubiquinol oxidase subunit II: cydB (ACJMKR_06845).
* Links Ubiquinol and Ubiquinone. 2 Ubiquinol + Oxygen + 8 H+ <=> 2 Ubiquinone + 2 H2O + 8 H+ (R11335, EC 7.1.1.3). Catalysed by cytochrome o ubiquinol oxidase subunit II: ACJMKR_11330; cytochrome o ubiquinol oxidase subunit I: cyoB (ACJMKR_06265), cyoB (ACJMKR_11335).
* meso-2,6-Diaminoheptanedioate <=> UDP-N-acetylmuramoyl-L-alanyl-gamma-D-glutamyl-meso-2,6-diaminopimelate. ATP + UDP-N-acetylmuramoyl-L-alanyl-D-glutamate + meso-2,6-Diaminoheptanedioate <=> ADP + Orthophosphate + UDP-N-acetylmuramoyl-L-alanyl-gamma-D-glutamyl-meso-2,6-diaminopimelate (R02788, EC 6.3.2.13). Catalysed by UDP-N-acetylmuramoyl-L-alanyl-D-glutamate--2,6-diaminopimelate ligase: ACJMKR_10790.
* UDP-N-acetylmuramoyl-L-alanyl-gamma-D-glutamyl-meso-2,6-diaminopimelate <=> UDP-N-acetylmuramoyl-L-alanyl-D-glutamyl-6-carboxy-L-lysyl-D-alanyl-D-alanine. ATP + UDP-N-acetylmuramoyl-L-alanyl-gamma-D-glutamyl-meso-2,6-diaminopimelate + D-Alanyl-D-alanine <=> ADP + Orthophosphate + UDP-N-acetylmuramoyl-L-alanyl-D-glutamyl-6-carboxy-L-lysyl-D-alanyl-D-alanine (R04617, EC 6.3.2.10). Catalysed by UDP-N-acetylmuramoyl-tripeptide--D-alanyl-D-alanine ligase: ACJMKR_10785.
* UDP-N-acetylmuramoyl-L-alanyl-D-glutamyl-6-carboxy-L-lysyl-D-alanyl-D-alanine <=> Undecaprenyl-diphospho-N-acetylmuramoyl-L-alanyl-D-glutamyl-meso-2,6-diaminopimeloyl-D-alanyl-D-alanine. UDP-N-acetylmuramoyl-L-alanyl-D-glutamyl-6-carboxy-L-lysyl-D-alanyl-D-alanine + di-trans,poly-cis-Undecaprenyl phosphate <=> UMP + Undecaprenyl-diphospho-N-acetylmuramoyl-L-alanyl-D-glutamyl-meso-2,6-diaminopimeloyl-D-alanyl-D-alanine (R05630, EC 2.7.8.13). Catalysed by phospho-N-acetylmuramoyl-pentapeptide-transferase: mraY (ACJMKR_10780).
* Undecaprenyl-diphospho-N-acetylmuramoyl-L-alanyl-D-glutamyl-meso-2,6-diaminopimeloyl-D-alanyl-D-alanine <=> Undecaprenyl-diphospho-N-acetylmuramoyl-(N-acetylglucosamine)-L-alanyl-D-glutamyl-meso-2,6-diaminopimeloyl-D-alanyl-D-alanine. Undecaprenyl-diphospho-N-acetylmuramoyl-L-alanyl-D-glutamyl-meso-2,6-diaminopimeloyl-D-alanyl-D-alanine + UDP-N-acetyl-alpha-D-glucosamine <=> Undecaprenyl-diphospho-N-acetylmuramoyl-(N-acetylglucosamine)-L-alanyl-D-glutamyl-meso-2,6-diaminopimeloyl-D-alanyl-D-alanine + UDP (R05032, EC 2.4.1.227). Catalysed by UDP-N-acetylglucosamine--N-acetylmuramyl-(pentapeptide) pyrophosphoryl-undecaprenol N-acetylglucosamine transferase: murG (ACJMKR_10765).
* alpha,alpha-Trehalose <=> D-Glucose. alpha,alpha-Trehalose + H2O <=> 2 D-Glucose (R00010, EC 3.2.1.28). Catalysed by alpha,alpha-trehalase: treF (ACJMKR_08300).
* Nicotinate D-ribonucleotide <=> Nicotinate D-ribonucleoside. Nicotinate D-ribonucleotide + H2O <=> Nicotinate D-ribonucleoside + Orthophosphate (R03346, EC 3.1.3.5). Catalysed by 5'/3'-nucleotidase: surE.
* dGDP <=> dGTP. dGTP + Pyruvate <=> dGDP + Phosphoenolpyruvate (R01858, EC 2.7.1.40). Catalysed by pyruvate kinase: pyk.
* dGDP <=> dGMP. ATP + dGMP <=> ADP + dGDP (R02090, EC 2.7.4.8). Catalysed by guanylate kinase: gmk.
* dCDP <=> dCMP. ATP + dCMP <=> ADP + dCDP (R01665, EC 2.7.4.25). Catalysed by CMP/dCMP kinase: cmk.
* Links Enzyme N6-(lipoyl)lysine + 4-Methyl-2-oxopentanoate and [Dihydrolipoyllysine-residue (2-methylpropanoyl)transferase] S-(3-methylbutanoyl)dihydrolipoyllysine. 4-Methyl-2-oxopentanoate + Enzyme N6-(lipoyl)lysine <=> [Dihydrolipoyllysine-residue (2-methylpropanoyl)transferase] S-(3-methylbutanoyl)dihydrolipoyllysine + CO2 (R01702, EC 1.2.4.4). Catalysed by 2-oxoisovalerate dehydrogenase E1 component subunit alpha: pdhA.
* L-Alanine <=> Pyruvate. L-Alanine + NAD+ + H2O <=> Pyruvate + Ammonia + NADH + H+ (R00396, EC 1.4.1.1). Catalysed by alanine dehydrogenase: ald (ACJMKR_07010).
* L-Alanine <=> D-Alanine (R00401, EC 5.1.1.1). Catalysed by alanine racemase: alr (ACJMKR_04780).
* Indole <=> L-Tryptophan. L-Serine + Indole <=> L-Tryptophan + H2O (R00674, EC 4.2.1.20). Catalysed by tryptophan synthase alpha chain: trpA.
* Pyridoxal phosphate <=> Pyridoxamine phosphate. Pyridoxamine phosphate + H2O + Oxygen <=> Pyridoxal phosphate + Ammonia + Hydrogen peroxide (R00277, EC 1.4.3.5). Catalysed by pyridoxamine 5'-phosphate oxidase: pdxH.
* Thymidine <=> dTMP. dTMP + H2O <=> Thymidine + Orthophosphate (R01569, EC 3.1.3.5). Catalysed by 5'/3'-nucleotidase: surE.
* 7,8-Diaminononanoate <=> 8-Amino-7-(carboxyamino)nonanoate. 7,8-Diaminononanoate + CO2 <=> 8-Amino-7-(carboxyamino)nonanoate (R12933, EC 6.3.3.3). Catalysed by dethiobiotin synthetase: bioD.
* 3-Hydroxypimeloyl-CoA <=> 3-Oxopimeloyl-CoA. 3-Hydroxypimeloyl-CoA + NAD+ <=> 3-Oxopimeloyl-CoA + NADH + H+ (R05305, EC 1.1.1.35). Catalysed by 3-hydroxyacyl-CoA dehydrogenase / enoyl-CoA hydratase / 3-hydroxybutyryl-CoA epimerase: ACJMKR_04445.
* Biotin <=> Biotinyl-5'-AMP. ATP + Biotin <=> Diphosphate + Biotinyl-5'-AMP (R01074, EC 6.3.4.15). Catalysed by BirA family transcriptional regulator, biotin operon repressor / biotin---[acetyl-CoA-carboxylase] ligase: birA (ACJMKR_04100).
* Biotinyl-5'-AMP <=> Holo-[carboxylase]. Biotinyl-5'-AMP + Apo-[carboxylase] <=> AMP + Holo-[carboxylase] (R05145, EC 6.3.4.15). Catalysed by BirA family transcriptional regulator, biotin operon repressor / biotin---[acetyl-CoA-carboxylase] ligase: birA.
* Tetrahydrobiopterin <=> 7,8-Dihydrobiopterin. Tetrahydrobiopterin + NADP+ <=> 7,8-Dihydrobiopterin + NADPH + H+ (R11765, EC 1.5.1.3). Catalysed by dihydrofolate reductase: folA.
* D-Tagatose 6-phosphate <=> D-Tagatose 1,6-bisphosphate. D-Tagatose 6-phosphate + ATP <=> D-Tagatose 1,6-bisphosphate + ADP (R03236, EC 2.7.1.11). Catalysed by ATP-dependent phosphofructokinase / diphosphate-dependent phosphofructokinase: ACJMKR_03430.
* L-Glutamate 5-semialdehyde <=> L-Glutamate. L-Glutamate 5-semialdehyde + NAD+ + H2O <=> L-Glutamate + NADH + H+ (R00245, EC 1.2.1.88). Catalysed by RHH-type transcriptional regulator, proline utilization regulon repressor / proline dehydrogenase / delta 1-pyrroline-5-carboxylate dehydrogenase: putA.
* 3'-Phosphoadenylyl sulfate <=> Adenylyl sulfate. 3'-Phosphoadenylyl sulfate + H2O <=> Adenylyl sulfate + Orthophosphate (R00508, EC 3.1.3.7). Catalysed by 3'(2'), 5'-bisphosphate nucleotidase: cysQ (ACJMKR_04535).
* sn-Glycerol 3-phosphate <=> Glycerol. ATP + Glycerol <=> ADP + sn-Glycerol 3-phosphate (R00847, EC 2.7.1.30). Catalysed by glycerol kinase: glpK (ACJMKR_05575).
* sn-Glycerol 3-phosphate <=> 1-Acyl-sn-glycerol 3-phosphate. Acyl phosphate + sn-Glycerol 3-phosphate <=> 1-Acyl-sn-glycerol 3-phosphate + Orthophosphate (R12241, EC 2.3.1.275). Catalysed by acyl phosphate:glycerol-3-phosphate acyltransferase: plsY (ACJMKR_05185).
* CDP-diacylglycerol <=> Phosphatidylglycerophosphate. CDP-diacylglycerol + sn-Glycerol 3-phosphate <=> CMP + Phosphatidylglycerophosphate (R01801, EC 2.7.8.5). Catalysed by CDP-diacylglycerol---glycerol-3-phosphate 3-phosphatidyltransferase: pgsA (ACJMKR_06665).
* D-Glucose 6-phosphate <=> D-Fructose 6-phosphate (R00771, EC 5.3.1.9). Catalysed by glucose-6-phosphate isomerase: pgi.
* Glutathione <=> Cys-Gly. Glutathione + H2O <=> Cys-Gly + L-Glutamate (R00494, EC 3.4.19.13). Catalysed by gamma-glutamyltranspeptidase / glutathione hydrolase: ggt (ACJMKR_05390).
* Cys-Gly <=> Glycine + L-Cysteine. Cys-Gly + H2O <=> L-Cysteine + Glycine (R00899, EC 3.4.11.2). Catalysed by aminopeptidase N: pepN (ACJMKR_01835).
* Glutathione <=> (5-L-Glutamyl)-L-amino acid. Glutathione + L-Amino acid <=> Cys-Gly + (5-L-Glutamyl)-L-amino acid (R01262, EC 2.3.2.2). Catalysed by gamma-glutamyltranspeptidase / glutathione hydrolase: ggt.
* R-S-Glutathione <=> R-S-Cysteinylglycine. R-S-Glutathione + H2O <=> R-S-Cysteinylglycine + L-Glutamate (R03916, EC 2.3.2.2). Catalysed by gamma-glutamyltranspeptidase / glutathione hydrolase: ggt.
* R-S-Cysteinylglycine <=> S-Substituted L-cysteine. R-S-Cysteinylglycine + H2O <=> S-Substituted L-cysteine + Glycine (R04951, EC 3.4.11.2). Catalysed by aminopeptidase N: pepN.
* 4-Hydroxy-2-oxoglutarate <=> Glyoxylate. 4-Hydroxy-2-oxoglutarate <=> Pyruvate + Glyoxylate (R00470, EC 4.1.3.42). Catalysed by 2-dehydro-3-deoxyphosphogluconate aldolase / (4S)-4-hydroxy-2-oxoglutarate aldolase: eda.
* L-Asparagine <=> L-Aspartate. L-Asparagine + H2O <=> L-Aspartate + Ammonia (R00485, EC 3.5.1.1). Catalysed by L-asparaginase: ansA (ACJMKR_05920).
* L-Asparagine <=> L-Aspartate. ATP + L-Aspartate + L-Glutamine + H2O <=> AMP + Diphosphate + L-Asparagine + L-Glutamate (R00578, EC 6.3.5.4). Catalysed by asparagine synthase (glutamine-hydrolysing): asnB (ACJMKR_07495).
* ITP <=> IDP. ATP + IDP <=> ADP + ITP (R00722, EC 2.7.4.6). Catalysed by nucleoside-diphosphate kinase: ndk.
* ADP-ribose <=> D-Ribose 5-phosphate. ADP-ribose + H2O <=> AMP + D-Ribose 5-phosphate (R01054, EC 3.6.1.-). Catalysed by ADP compounds hydrolase: nudE (ACJMKR_04530).
* Deoxycytidine <=> dCMP. dCMP + H2O <=> Deoxycytidine + Orthophosphate (R01664, EC 3.1.3.5). Catalysed by 5'/3'-nucleotidase: surE.
* Pyridoxal <=> Pyridoxamine. Pyridoxamine + H2O + Oxygen <=> Pyridoxal + Ammonia + Hydrogen peroxide (R01710, EC 1.4.3.5). Catalysed by pyridoxamine 5'-phosphate oxidase: pdxH.
* Pyridoxal <=> Pyridoxine. Pyridoxine + Oxygen <=> Pyridoxal + Hydrogen peroxide (R01711, EC 1.4.3.5). Catalysed by pyridoxamine 5'-phosphate oxidase: pdxH.
* (R)-S-Lactoylglutathione <=> (R)-Lactate. (R)-S-Lactoylglutathione + H2O <=> Glutathione + (R)-Lactate (R01736, EC 3.1.2.6). Catalysed by hydroxyacylglutathione hydrolase: gloB (ACJMKR_01845).
* Nicotinamide-beta-riboside <=> Nicotinamide D-ribonucleotide. Nicotinamide D-ribonucleotide + H2O <=> Nicotinamide-beta-riboside + Orthophosphate (R02323, EC 3.1.3.5). Catalysed by 5'/3'-nucleotidase: surE.
* Nicotinamide D-ribonucleotide <=> NAD+. ATP + Nicotinamide D-ribonucleotide <=> Diphosphate + NAD+ (R00137, EC 2.7.7.18). Catalysed by nicotinate-nucleotide adenylyltransferase: nadD.
* Nicotinamide D-ribonucleotide <=> Nicotinamide. Nicotinamide D-ribonucleotide + Diphosphate <=> Nicotinamide + 5-Phospho-alpha-D-ribose 1-diphosphate (R01271, EC 2.4.2.12). Catalysed by nicotinamide phosphoribosyltransferase: ACJMKR_05475.
* Deoxycytidine <=> Deoxyuridine. Deoxycytidine + H2O <=> Deoxyuridine + Ammonia (R02485, EC 3.5.4.5). Catalysed by cytidine deaminase: cdd.
* Deoxyuridine <=> dUMP. dUMP + H2O <=> Deoxyuridine + Orthophosphate (R02102, EC 3.1.3.5). Catalysed by 5'/3'-nucleotidase: surE.
* (R)-S-Lactoylglutathione <=> Methylglyoxal. (R)-S-Lactoylglutathione <=> Glutathione + Methylglyoxal (R02530, EC 4.4.1.5). Catalysed by lactoylglutathione lyase: gloA (ACJMKR_05420).
* beta-D-Fructose 6-phosphate <=> alpha-D-Glucose 6-phosphate. alpha-D-Glucose 6-phosphate <=> beta-D-Fructose 6-phosphate (R02740, EC 5.3.1.9). Catalysed by glucose-6-phosphate isomerase: pgi.
* 2-Deoxy-D-ribose 5-phosphate <=> D-Glyceraldehyde 3-phosphate. 2-Deoxy-D-ribose 5-phosphate <=> D-Glyceraldehyde 3-phosphate + Acetaldehyde (R01066, EC 4.1.2.4). Catalysed by deoxyribose-phosphate aldolase: deoC (ACJMKR_00465).
* 3-Oxoacyl-[acyl-carrier protein] <=> (3R)-3-Hydroxyacyl-[acyl-carrier protein]. (3R)-3-Hydroxyacyl-[acyl-carrier protein] + NADP+ <=> 3-Oxoacyl-[acyl-carrier protein] + NADPH + H+ (R02767, EC 1.1.1.100). Catalysed by 3-oxoacyl-[acyl-carrier protein] reductase: fabG.
* (3R)-3-Hydroxyacyl-[acyl-carrier protein] <=> trans-2,3-Dehydroacyl-[acyl-carrier protein]. (3R)-3-Hydroxyacyl-[acyl-carrier protein] <=> trans-2,3-Dehydroacyl-[acyl-carrier protein] + H2O (R10208, EC 4.2.1.59). Catalysed by 3-hydroxyacyl-[acyl-carrier-protein] dehydratase: fabZ.
* UDP-N-acetylmuramoyl-L-alanine <=> UDP-N-acetylmuramoyl-L-alanyl-D-glutamate. ATP + UDP-N-acetylmuramoyl-L-alanine + D-Glutamate <=> ADP + Orthophosphate + UDP-N-acetylmuramoyl-L-alanyl-D-glutamate (R02783, EC 6.3.2.9). Catalysed by UDP-N-acetylmuramoylalanine--D-glutamate ligase: murD (ACJMKR_10775).
* UDP-N-acetylmuramoyl-L-alanyl-gamma-D-glutamyl-L-lysine <=> UDPMurNAc(oyl-L-Ala-D-gamma-Glu-L-Lys-D-Ala-D-Ala). ATP + UDP-N-acetylmuramoyl-L-alanyl-gamma-D-glutamyl-L-lysine + D-Alanyl-D-alanine <=> ADP + Orthophosphate + UDPMurNAc(oyl-L-Ala-D-gamma-Glu-L-Lys-D-Ala-D-Ala) (R04573, EC 6.3.2.10). Catalysed by UDP-N-acetylmuramoyl-tripeptide--D-alanyl-D-alanine ligase: ACJMKR_10785.
* UDPMurNAc(oyl-L-Ala-D-gamma-Glu-L-Lys-D-Ala-D-Ala) <=> MurAc(oyl-L-Ala-D-gamma-Glu-L-Lys-D-Ala-D-Ala)-diphospho-undecaprenol. UDPMurNAc(oyl-L-Ala-D-gamma-Glu-L-Lys-D-Ala-D-Ala) + di-trans,poly-cis-Undecaprenyl phosphate <=> UMP + MurAc(oyl-L-Ala-D-gamma-Glu-L-Lys-D-Ala-D-Ala)-diphospho-undecaprenol (R05629, EC 2.7.8.13). Catalysed by phospho-N-acetylmuramoyl-pentapeptide-transferase: mraY.
* MurAc(oyl-L-Ala-D-gamma-Glu-L-Lys-D-Ala-D-Ala)-diphospho-undecaprenol <=> Undecaprenyl-diphospho-N-acetylmuramoyl-(N-acetylglucosamine)-L-alanyl-gamma-D-glutamyl-L-lysyl-D-alanyl-D-alanine. MurAc(oyl-L-Ala-D-gamma-Glu-L-Lys-D-Ala-D-Ala)-diphospho-undecaprenol + UDP-N-acetyl-alpha-D-glucosamine <=> Undecaprenyl-diphospho-N-acetylmuramoyl-(N-acetylglucosamine)-L-alanyl-gamma-D-glutamyl-L-lysyl-D-alanyl-D-alanine + UDP (R05662, EC 2.4.1.227). Catalysed by UDP-N-acetylglucosamine--N-acetylmuramyl-(pentapeptide) pyrophosphoryl-undecaprenol N-acetylglucosamine transferase: murG.
* Pantetheine <=> Pantetheine 4'-phosphate. ATP + Pantetheine <=> ADP + Pantetheine 4'-phosphate (R02971, EC 2.7.1.33). Catalysed by type I pantothenate kinase: coaA.
* UDP-N-acetylmuramoyl-L-alanine <=> UDP-N-acetylmuramate. ATP + UDP-N-acetylmuramate + L-Alanine <=> ADP + Orthophosphate + UDP-N-acetylmuramoyl-L-alanine (R03193, EC 6.3.2.8). Catalysed by UDP-N-acetylmuramate--alanine ligase: murC (ACJMKR_10760).
* 3'-AMP <=> Adenosine. 3'-AMP + H2O <=> Adenosine + Orthophosphate (R01562, EC 3.1.3.6). Catalysed by 5'/3'-nucleotidase: surE.
* 3'-UMP <=> Uridine. 3'-UMP + H2O <=> Uridine + Orthophosphate (R01877, EC 3.1.3.6). Catalysed by 5'/3'-nucleotidase: surE.
* Carbamate <=> Carbamoyl phosphate. ATP + Carbamate <=> ADP + Carbamoyl phosphate (R01395, EC 6.3.5.5). Catalysed by carbamoyl-phosphate synthase large subunit: carB; carbamoyl-phosphate synthase small subunit: carA.
* Phylloquinone <=> Phylloquinol. Phylloquinone + NADH + H+ <=> Phylloquinol + NAD+ (R03816, EC 1.6.5.2). Catalysed by NAD(P)H dehydrogenase (quinone): wrbA.
* Glutaminyl-tRNA <=> L-Glutamyl-tRNA(Gln). Glutaminyl-tRNA + L-Glutamate + Orthophosphate + ADP <=> L-Glutamyl-tRNA(Gln) + L-Glutamine + ATP + H2O (R03905, EC 6.3.5.7). Catalysed by aspartyl-tRNA(Asn)/glutamyl-tRNA(Gln) amidotransferase subunit A: gatA (ACJMKR_02590); aspartyl-tRNA(Asn)/glutamyl-tRNA(Gln) amidotransferase subunit B: gatB (ACJMKR_02585); aspartyl-tRNA(Asn)/glutamyl-tRNA(Gln) amidotransferase subunit C: gatC (ACJMKR_02595).
* L-Glutamyl-tRNA(Gln) <=> L-Glutamate. ATP + L-Glutamate + tRNA(Gln) <=> AMP + Diphosphate + L-Glutamyl-tRNA(Gln) (R03651, EC 6.1.1.24). Catalysed by nondiscriminating glutamyl-tRNA synthetase: gltX.
* 3'-CMP <=> Cytidine. 3'-CMP + H2O <=> Cytidine + Orthophosphate (R02370, EC 3.1.3.6). Catalysed by 5'/3'-nucleotidase: surE.
* 3-Hydroxyisovaleryl-CoA <=> 3-Methylcrotonyl-CoA. 3-Hydroxyisovaleryl-CoA <=> 3-Methylcrotonyl-CoA + H2O (R04137, EC 4.2.1.17). Catalysed by 3-hydroxyacyl-CoA dehydrogenase / enoyl-CoA hydratase / 3-hydroxybutyryl-CoA epimerase: ACJMKR_04445.
* (2S,3S)-3-Hydroxy-2-methylbutanoyl-CoA <=> 2-Methylacetoacetyl-CoA. (2S,3S)-3-Hydroxy-2-methylbutanoyl-CoA + NAD+ <=> 2-Methylacetoacetyl-CoA + NADH + H+ (R04203, EC 1.1.1.35). Catalysed by 3-hydroxyacyl-CoA dehydrogenase / enoyl-CoA hydratase / 3-hydroxybutyryl-CoA epimerase: ACJMKR_04445.
* (2S,3S)-3-Hydroxy-2-methylbutanoyl-CoA <=> 2-Methylbut-2-enoyl-CoA. (2S,3S)-3-Hydroxy-2-methylbutanoyl-CoA <=> 2-Methylbut-2-enoyl-CoA + H2O (R04204, EC 4.2.1.17). Catalysed by 3-hydroxyacyl-CoA dehydrogenase / enoyl-CoA hydratase / 3-hydroxybutyryl-CoA epimerase: ACJMKR_04445.
* Selenohomocysteine <=> L-Selenomethionine. Selenohomocysteine + 5-Methyltetrahydropteroyltri-L-glutamate <=> L-Selenomethionine + Tetrahydropteroyltri-L-glutamate (R09365, EC 2.1.1.14). Catalysed by 5-methyltetrahydropteroyltriglutamate--homocysteine methyltransferase: metE.
* L-Selenomethionine <=> Selenomethionyl-tRNA(Met). ATP + L-Selenomethionine + tRNA(Met) <=> AMP + Diphosphate + Selenomethionyl-tRNA(Met) (R04773, EC 6.1.1.10). Catalysed by methionyl-tRNA synthetase: metG (ACJMKR_10890).
* Guanosine 3'-phosphate <=> Guanosine. Guanosine 3'-phosphate + H2O <=> Guanosine + Orthophosphate (R02148, EC 3.1.3.6). Catalysed by 5'/3'-nucleotidase: surE.
* trans-3-Chloro-2-propene-1-ol <=> trans-1,3-Dichloropropene. trans-1,3-Dichloropropene + H2O <=> trans-3-Chloro-2-propene-1-ol + Hydrochloric acid (R05367, EC 3.8.1.5). Catalysed by haloalkane dehalogenase: ACJMKR_05230.
* cis-3-Chloro-2-propene-1-ol <=> cis-1,3-Dichloropropene. cis-1,3-Dichloropropene + H2O <=> cis-3-Chloro-2-propene-1-ol + Hydrochloric acid (R05368, EC 3.8.1.5). Catalysed by haloalkane dehalogenase: ACJMKR_05230.
* 2-Chloroethanol <=> 1,2-Dichloroethane. 1,2-Dichloroethane + H2O <=> 2-Chloroethanol + Hydrochloric acid (R05284, EC 3.8.1.5). Catalysed by haloalkane dehalogenase: ACJMKR_05230.
* (S)-2-Aminobutanoate <=> gamma-L-Glutamyl-L-2-aminobutyrate. ATP + L-Glutamate + (S)-2-Aminobutanoate <=> ADP + Orthophosphate + gamma-L-Glutamyl-L-2-aminobutyrate (R10993, EC 6.3.2.2). Catalysed by glutamate---cysteine ligase: gshA.
* gamma-L-Glutamyl-L-2-aminobutyrate <=> Ophthalmate. ATP + gamma-L-Glutamyl-L-2-aminobutyrate + Glycine <=> ADP + Orthophosphate + Ophthalmate (R10994, EC 6.3.2.3). Catalysed by glutathione synthase: gshB.
* Acyl-[acyl-carrier protein] <=> Acyl phosphate. Acyl-[acyl-carrier protein] + Orthophosphate <=> Acyl phosphate + Acyl-carrier protein (R12240, EC 2.3.1.274). Catalysed by phosphate acyltransferase: plsX (ACJMKR_05905).
* Acyl-[acyl-carrier protein] + Malonyl-[acyl-carrier protein] <=> 3-Oxoacyl-[acyl-carrier protein] + CO2 + Acyl-carrier protein (R02768, EC 2.3.1.179). Catalysed by 3-oxoacyl-[acyl-carrier-protein] synthase II: fabF.
* 1,3,4,6-Tetrachloro-1,4-cyclohexadiene + H2O <=> 2,4,5-Trichloro-2,5-cyclohexadiene-1-ol + Hydrochloric acid (R05369, EC 3.8.1.5). Catalysed by haloalkane dehalogenase: ACJMKR_05230.
* 2,4,5-Trichloro-2,5-cyclohexadiene-1-ol + H2O <=> 2,5-Dichloro-2,5-cyclohexadiene-1,4-diol + Hydrochloric acid (R05370, EC 3.8.1.5). Catalysed by haloalkane dehalogenase: ACJMKR_05230.

## Other genes on the map
* cydX (ACJMKR_06850): cytochrome bd-I ubiquinol oxidase subunit X [K00424; EC 7.1.1.7]
* atpB (ACJMKR_00250): F-type H+-transporting ATPase subunit a [K02108]
* atpE (ACJMKR_00255): F-type H+-transporting ATPase subunit c [K02110]
* atpA (ACJMKR_00270): F-type H+/Na+-transporting ATPase subunit alpha [K02111; EC 7.1.2.2, 7.2.2.1]
* atpD (ACJMKR_00280): F-type H+/Na+-transporting ATPase subunit beta [K02112; EC 7.1.2.2, 7.2.2.1]
* atpG (ACJMKR_00275): F-type H+-transporting ATPase subunit gamma [K02115]
* cyoC (ACJMKR_06270): cytochrome o ubiquinol oxidase subunit III [K02299]
* cyoC (ACJMKR_11340): cytochrome o ubiquinol oxidase subunit III [K02299]
* cyoD (ACJMKR_06275): cytochrome o ubiquinol oxidase subunit IV [K02300]
* cyoD (ACJMKR_11345): cytochrome o ubiquinol oxidase subunit IV [K02300]
* waaF (ACJMKR_02215): lipopolysaccharide heptosyltransferase II [K02843; EC 2.4.99.24]
* mrdA (ACJMKR_04300): penicillin-binding protein 2 [K05515; EC 3.4.16.4]

The pathway described above: Metabolic pathways - Candidiatus Paracoxiella cheracis
KEGG pathway cchr01100

## Modules complete in this genome
* Shikimate pathway, phosphoenolpyruvate + erythrose-4P => chorismate (M00022)
* Adenine ribonucleotide biosynthesis, IMP => ADP,ATP (M00049)
* CMP-KDO biosynthesis, ribulose-5P => CMP-KDO (M00063)
* ADP-LDmanHep biosynthesis, sedoheptulose-7P => ADP-LDmanHep (M00064)
* NADH:quinone oxidoreductase, prokaryotes (M00144)
* Succinate dehydrogenase, prokaryotes (M00149)
* Citrate cycle, first carbon oxidation, oxaloacetate => 2-oxoglutarate (M00010)
* Citrate cycle, second carbon oxidation, 2-oxoglutarate => oxaloacetate (M00011)
* Glycolysis, core module involving three-carbon compounds (M00002)
* Gluconeogenesis, oxaloacetate => fructose-6P (M00003)
* Glutathione biosynthesis, glutamate => glutathione (M00118)
* Coenzyme A biosynthesis, pantothenate => CoA (M00120)
* Heme biosynthesis, plants and bacteria, glutamate => heme (M00121)
* Biotin biosynthesis, pimeloyl-ACP/CoA => biotin (M00123)
* Cytochrome o ubiquinol oxidase (M00417)
* F-type ATPase, prokaryotes and chloroplasts (M00157)
* Fatty acid biosynthesis, elongation (M00083)
* Pyruvate oxidation, pyruvate => acetyl-CoA (M00307)
* Phosphatidylcholine (PC) biosynthesis, PE => PC (M00091)
* Phosphatidylethanolamine (PE) biosynthesis, PA => PS => PE (M00093)
* Lipoic acid biosynthesis, plants and bacteria, octanoyl-ACP => dihydrolipoyl-E2/H (M00881)
* Pyrimidine deoxyribonucleotide biosynthesis, UDP => dTTP (M00938)
* Proline degradation, proline => glutamate (M00970)
* UDP-GlcNAc biosynthesis, prokaryotes, Fru-6P => UDP-GlcNAc (M00909)
* UDP-MurNAc biosynthesis, Fru-6P => UDP-MurNAc (M00995)
* PreQ1 biosynthesis, GTP => 7-Aminomethyl-7-deazaguanine (M00988)
* UDP-MurNAc biosynthesis, anhMurNAc => UDP-MurNAc (M00996)
